Pathway: beta-Lactam resistance - Pseudomonas savastanoi pv. savastanoi
KEGG pathway psav01501
Organism: Pseudomonas savastanoi pv. savastanoi (Prokaryotes > Bacteria > other Gammaproteobacteria > Pseudomonas)
Genes are placed on KEGG's reference pathway by orthology. The organism may not use every step.
Only part of this genome's gene assignments is listed here.
Class: Human Diseases > Drug resistance: antimicrobial

## Interactions and regulation (reference wiring, genes placed by orthology)
beta-Lactam antibiotics inhibits PSA3335_23840 [mrdA] and the complex of PSA3335_05840 [acrA] + PSA3335_19130 [oprM].

## Genes
PSA3335_12830: beta-N-acetylhexosaminidase [K01207; EC 3.2.1.52]
PSA3335_05840: efflux transporter periplasmic adaptor subunit [K03585]
PSA3335_23840: penicillin-binding protein 2 [K05515; EC 3.4.16.4]
PSA3335_19130: RND transporter [K18139]
